ADP-L-glycero-beta-D-manno-heptose Biosynthesis (SMP0489172)

Organism: Serratia marcescens subsp. marcescens Db11
Category: Metabolite Pathway / Metabolic
Propagated by homology from SMP0002107

Description
ADP-L-glycero-β-D-manno-heptose is a precursor for the inner core lipopolysaccharide (LPS), which is the outer membrane of Gram-negative bacteria. LPS is consisted of lipid A, a core oligosaccharide, and an O-specific polysaccharide (O antigen). This biosynthesis pathway starts with catalyzation of D-sedoheptulose 7-phosphate that produced from pentose phosphate pathway to form D-glycero-D-manno-heptose 7-phosphate by lysophospholipid acyltransferase. D-glycero-D-manno-heptose 7-phosphate later undergoes catalyze to form D-glycero-β-D-manno-heptose 1,7-bisphosphate by fused heptose 7-phosphate kinase (also known as heptose 1-phosphate adenyltransferase) that powered by ATP. D-glycero-β-D-manno-heptose 1,7-bisphosphate will go through hydrolysis by D,D-heptose 1,7-bisphosphate phosphatase to form D-glycero-β-D-manno-heptose 1-phosphate and a phosphate. D-glycero-β-D-manno-heptose 1-phosphate will form ADP-D-Glycero-D-manno-heptose and diphosphate, and eventually ADP-D-Glycero-D-manno-heptose will be biotransformed to ADP-L-glycero-β-D-manno-heptose as the end product of this pathway by ADP-L-glycero-D-mannoheptose-6-epimerase.